AGORA2 Staphylococcus aureus M1578, a genome-scale metabolic model of Staphylococcus aureus M1578: subsystems with one or two reactions

Polycyclic aromatic hydrocarbon degradation
- 1-Hydroxy-2-naphthoate + 2 H+ + NADH + O2 => 1,2-Naphthalenediol + CO2 + H2O + NAD+ in the cytosol. Salicylate hydroxylase (EC 1.14.13.1), encoded by UES_RS15250.
- H+ + NADH + O2 + Salicylic acid, o-Hydroxybenzoic acid => Catechol + CO2 + H2O + NAD+ in the cytosol. salicylate,NADH:oxygen oxidoreductase (1-hydroxylating, decarboxylating) (EC 1.14.13.1), encoded by UES_RS15250.

Benzoate degradation
- 2-Hydroxymuconate <=> 4-Oxalocrotonate in the cytosol. 4-oxalocrotonate tautomerase (EC 5.3.2.6), encoded by UES_RS10485.

Vitamin B6 metabolism
- H2O + O-Phospho-4-hydroxy-L-threonine => 4-Hydroxy-L-threonine + phosphate in the cytosol. 4-Hydroxy-L-threonine synthase (EC 4.2.3.1), encoded by UES_RS10325.
- Glyceraldehyde 3-phosphate + L-glutamine + D-ribulose 5-phosphate(2-) => L-glutamate + 3 H2O + H+ + phosphate + Pyridoxal 5-phosphate in the cytosol. Pyridoxine biosynthesis glutamine amidotransferase (EC 2.4.2.-), encoded by UES_RS06340 or UES_RS06335.

Aminobenzoate degradation
- 4-nitrophenyl phosphate(2-) + H2O => H+ + phosphate + 4-Hydroxynitrobenzene, p-Nitrophenol in the cytosol. 4-Nitrophenyl phosphate phosphohydrolase (EC 3.1.3.1, 3.1.3.2, 3.1.3.41), encoded by UES_RS16840.
- Benzamide + H2O => benzoate + Ammonium in the cytosol. Acylamide aminohydrolase (EC 3.5.1.4), encoded by UES_RS13905.

Methane metabolism
- formaldehyde + D-ribulose 5-phosphate(2-) <=> D-arabino-6-Phospho-hex-3-ulose in the cytosol. D-arabino-3-Hexulose 6-phosphate formaldehyde-lyase (EC 4.1.2.43), encoded by UES_RS06590.
- D-arabino-6-Phospho-hex-3-ulose <=> D-Fructose 6-phosphate in the cytosol. 6-phospho-3-hexuloisomerase (EC 5.3.1.27), encoded by UES_RS06595.

Oxidative phosphorylation
- 4 H+ [cytosol] + 0.5 O2 [cytosol] + Ubiquinol-8 [cytosol] => H2O [cytosol] + 4 H+ [extracellular space] + Ubiquinone-8 [cytosol]. Cytochrome Cbb3 oxidase (Ubiquinol) (EC 1.10.3.10), encoded by 1158506.3.959_10.peg or 1158506.3.960_9.peg or 1158506.3.961_11.peg or 1158506.3.962_12.peg.
- H2O + Diphosphate => H+ + 2 phosphate in the cytosol. Inorganic Diphosphatase (EC 3.6.1.1), encoded by UES_RS13465.

tRNA Charging
- L-Glutamyl-tRNA(Glu) + H+ + NADPH => L-Glutamate 1-semialdehyde + NADP+ + tRNA (Glu) in the cytosol. glutamyl-tRNA reductase (EC 1.2.1.70), encoded by UES_RS11990.
- ATP + L-glutamate + tRNA (Glu) => AMP + L-Glutamyl-tRNA(Glu) + Diphosphate in the cytosol. Glutamyl-tRNA synthetase (EC 6.1.1.17), encoded by UES_RS06380.

Miscellaneous
- CO2 + H2O <=> H+ + Bicarbonate in the cytosol. Carboxylic Acid Dissociation (EC 4.2.1.1), no gene assigned.

Selenoamino acid metabolism
- H2O + selenomethionine <=> 2-Oxobutanoate + Methaneselenol + Ammonium in the cytosol. Cystathionine Gamma-Lyase (EC 4.4.1.1), encoded by 1158506.3.380.peg.

Biosynthesis of siderophore group nonribosomal peptides
- H2O + Isochorismate => 2,3-Dihydro-2,3-dihydroxybenzoate + Pyruvate in the cytosol. isochorismatase (EC 3.3.2.1), encoded by UES_RS16930.

Nitrogen metabolism
- NADH + 2 Nitric oxide + 2 O2 => H+ + NAD+ + 2 Nitrate in the cytosol. nitric oxide dioxygenase (EC 1.14.12.17), encoded by 1158506.3.184_88.peg.
- NADPH + 2 Nitric oxide + 2 O2 => H+ + NADP+ + 2 Nitrate in the cytosol. nitric oxide dioxygenase (EC 1.14.12.17), encoded by 1158506.3.184_88.peg.

Lipoate metabolism
- ATP + Lipoate <=> lipoyl-AMP(1-) + Diphosphate in the cytosol. RE1944 (EC 2.3.1.65), encoded by UES_RS05445 or UES_RS08820.

Sulfur metabolism
- 5 H+ + 3 NADPH + Sulfite => 3 H2O + Hydrogen sulfide + 3 NADP+ in the cytosol. sulfite reductase (NADPH2) (EC 1.8.1.2), encoded by 1158506.3.2525_15.peg.
- H+ + NADPH + Oxidized thioredoxin <=> NADP+ + Reduced thioredoxin in the cytosol. Thioredoxin reductase (EC 1.8.1.9), encoded by UES_RS15585 or UES_RS07545 or UES_RS11050.

Others
- H2O + Peptide-L-methionine + Oxidized thioredoxin <=> Peptide-L-methionine (R)-S-oxide + Reduced thioredoxin in the cytosol. Peptide-methionine thioredoxin-disulfide S-oxidoreductase, encoded by UES_RS10780.